AGORA2 Escherichia coli DEC4A: Vitamin B6 metabolism
Organism: Escherichia coli DEC4A
15 reactions and 22 genes.

1. Erythrose 4-phosphate dehydrogenase, EC 1.2.1.72
   D-Erythrose 4-phosphate + H2O + NAD+ ⇌ 4-Phospho-D-erythronate + 2 H+ + NADH  (cytosol)
   Genes: (BD60_RS14220 or BD60_RS16680) or (BD60_RS08445 or WP_000218480.1)

2. Erythronate 4-phosphate (4per) dehydrogenase, EC 1.1.1.290
   4-Phospho-D-erythronate + NAD+ ⇌ H+ + NADH + 2-Oxo-3-hydroxy-4-phosphobutanoate  (cytosol)
   Genes: 868149.3.2947_3.peg

3. O-Phospho-4-hydroxy-L-threonine:2-oxoglutarate aminotransferase, EC 2.6.1.52
   L-glutamate + 2-Oxo-3-hydroxy-4-phosphobutanoate ⇌ 2-Oxoglutarate + O-Phospho-4-hydroxy-L-threonine  (cytosol)
   Genes: 868149.3.883.peg

4. 4-Hydroxy-L-threonine synthase, EC 4.2.3.1
   H2O + O-Phospho-4-hydroxy-L-threonine → 4-Hydroxy-L-threonine + phosphate  (cytosol)
   Genes: BD60_RS01290 or WP_000781063.1

5. NAD-dependent threonine 4-phosphate dehydrogenase, EC 1.1.1.262
   NAD+ + O-Phospho-4-hydroxy-L-threonine ⇌ 2-Amino-3-oxo-4-phosphonooxybutyrate + H+ + NADH  (cytosol)
   Genes: 868149.3.4892_6.peg

6. 4-hydroxythreonine-4-phosphate dehydrogenase, EC 1.1.1.262
   2-Amino-3-oxo-4-phosphonooxybutyrate + H+ → 3-Amino-2-oxopropyl phosphate + CO2  (cytosol)
   Genes: BD60_RS01055 or WP_000241259.1

7. pyridoxine 5-phosphate synthase, EC 2.6.99.2
   3-Amino-2-oxopropyl phosphate + 1-deoxy-D-xylulose 5-phosphate → 2 H2O + H+ + Pyridoxine 5-phosphate + phosphate  (cytosol)
   Genes: 868149.3.3188.peg

8. Pyridoxine 5-Phosphate Oxidase, EC 1.4.3.5
   O2 + Pyridoxine 5-phosphate → Hydrogen peroxide + Pyridoxal 5-phosphate  (cytosol)
   Genes: 868149.3.2151.peg

9. Pyridoxal 5-Phosphate Phosphatase, EC 3.1.3.74
   H2O + Pyridoxal 5-phosphate → phosphate + Pyridoxal  (cytosol)
   Genes: 868149.3.679_16.peg

10. Pyridoxal Kinase, EC 2.7.1.35
   ATP + Pyridoxal → ADP + H+ + Pyridoxal 5-phosphate  (cytosol)
   Genes: 868149.3.2149_11.peg or 868149.3.3040_11.peg

11. pyridoxine 5-phosphate oxidase (anaerboic, EC 1.4.3.5
   NAD+ + Pyridoxine 5-phosphate → H+ + NADH + Pyridoxal 5-phosphate  (cytosol)

12. 4-(phosphonooxy)threonine:NAD oxidoreductase
   NAD+ + O-Phospho-4-hydroxy-L-threonine ⇌ 3-Amino-2-oxopropyl phosphate + CO2 + NADH  (cytosol)
   Genes: BD60_RS01055 or WP_000241259.1

13. Pyridoxamine Kinase, EC 2.7.1.35
   ATP + Pyridoxamine → ADP + H+ + Pyridoxamine 5-phosphate  (cytosol)
   Genes: (WP_001302086.1 or BD60_RS14910 or BD60_RS10800) or (WP_000241671.1 or BD60_RS01295)

14. Pyridoxamine 5-Phosphate Oxidase, EC 1.4.3.5
   H2O + O2 + Pyridoxamine 5-phosphate → Hydrogen peroxide + Ammonium + Pyridoxal 5-phosphate  (cytosol)
   Genes: BD60_RS14900

15. Pyridoxine Kinase, EC 2.7.1.35
   ATP + Pyridoxine → ADP + H+ + Pyridoxine 5-phosphate  (cytosol)
   Genes: (BD60_RS14910 or BD60_RS10800 or WP_001302086.1) or (WP_000241671.1 or BD60_RS01295)